Cardiolipin Biosynthesis CL(18:0/18:2(9Z,12Z)/20:4(8Z,11Z,14Z,17Z)/20:4(8Z,11Z,14Z,17Z)) (SMP0084618, PW085636)

Organism: Caenorhabditis elegans
Category: Metabolic

Reactions and transport
1. NADH + Dihydroxyacetone phosphate + Hydrogen Ion => NAD + Glycerol 3-phosphate; enzyme: Glycerol-3-phosphate dehydrogenase [NAD(+)], cytoplasmic (gpdh-2)
2. Stearoyl-CoA + Glycerol 3-phosphate => Coenzyme A + LPA(18:0/0:0); enzyme: Probable glycerol-3-phosphate acyltransferase, mitochondrial (acl-6)
3. Linoleoyl-CoA + LPA(18:0/0:0) => Coenzyme A + PA(18:0/18:2(9Z,12Z)); enzyme: Putative 1-acyl-sn-glycerol-3-phosphate acyltransferase acl-1 (acl-1)
4. Transport: PA(18:0/18:2(9Z,12Z)) [Mitochondrial Outer Membrane] => PA(18:0/18:2(9Z,12Z)) [Mitochondrial Inner Membrane]
5. Cytidine triphosphate + PA(18:0/18:2(9Z,12Z)) => CDP-DG(18:0/18:2(9Z,12Z)) + Pyrophosphate; enzyme: Phosphatidate cytidylyltransferase (cdgs-1); EC 2.7.7.41
6. CDP-DG(18:0/18:2(9Z,12Z)) + Glycerol 3-phosphate => Cytidine monophosphate + PGP(18:0/18:2(9Z,12Z)); enzyme: CDP-diacylglycerol--glycerol-3-phosphate 3-phosphatidyltransferase (pgs-1); EC 2.7.8.5
7. Water + PGP(18:0/18:2(9Z,12Z)) => PG(18:0/18:2(9Z,12Z)) + Phosphate; enzyme: Uncharacterized protein (F13D11.3)
8. PG(18:0/18:2(9Z,12Z)) + CDP-DG(20:4(8Z,11Z,14Z,17Z)/20:4(8Z,11Z,14Z,17Z)) => CL(18:0/18:2(9Z,12Z)/20:4(8Z,11Z,14Z,17Z)/20:4(8Z,11Z,14Z,17Z)) + Cytidine monophosphate; enzyme: Probable cardiolipin synthase (CMP-forming) (crls-1)

Linked pathways
Glycolysis via Dihydroxyacetone phosphate

Proteins
Probable glycerol-3-phosphate dehydrogenase 2 (gpdh-2, P34517); Probable cardiolipin synthase (CMP-forming) (crls-1, O01916); Uncharacterized protein (F13D11.3, Q19388); CDP-diacylglycerol--glycerol-3-phosphate 3-phosphatidyltransferase (pgs-1, Q9BL79); Phosphatidate cytidylyltransferase (cdgs-1, P53439); Putative 1-acyl-sn-glycerol-3-phosphate acyltransferase acl-1 (acl-1, Q93841); Probable glycerol-3-phosphate acyltransferase, mitochondrial (acl-6, Q22949)

Metabolites
CDP-DG(18:0/18:2(9Z,12Z)); CDP-DG(20:4(8Z,11Z,14Z,17Z)/20:4(8Z,11Z,14Z,17Z)); CL(18:0/18:2(9Z,12Z)/20:4(8Z,11Z,14Z,17Z)/20:4(8Z,11Z,14Z,17Z)); Coenzyme A; Cytidine monophosphate; Cytidine triphosphate; Dihydroxyacetone phosphate; Glycerol 3-phosphate; Hydrogen Ion; LPA(18:0/0:0); Linoleoyl-CoA; NAD; NADH; PA(18:0/18:2(9Z,12Z)); PG(18:0/18:2(9Z,12Z)); PGP(18:0/18:2(9Z,12Z)); Phosphate; Pyrophosphate; Stearoyl-CoA; Water

Summary
Cardiolipin (CL) is an important component of the inner mitochondrial membrane where it constitutes about 20% of the total lipid composition. It is essential for the optimal function of numerous enzymes that are involved in mitochondrial energy metabolism (Wikipedia). Cardiolipin biosynthesis occurs mainly in the mitochondria, but there also exists an alternative synthesis route for CDP-diacylglycerol that takes place in the endoplasmic reticulum. This second route may supplement this pathway. All membrane-localized enzymes are coloured dark green in the image. First, dihydroxyacetone phosphate (or glycerone phosphate) from glycolysis is used by the cytosolic enzyme glycerol-3-phosphate dehydrogenase [NAD(+)] to synthesize sn-glycerol 3-phosphate. Second, the mitochondrial outer membrane enzyme glycerol-3-phosphate acyltransferase esterifies an acyl-group to the sn-1 position of sn-glycerol 3-phosphate to form 1-acyl-sn-glycerol 3-phosphate (lysophosphatidic acid or LPA). Third, the enzyme 1-acyl-sn-glycerol-3-phosphate acyltransferase converts LPA into phosphatidic acid (PA or 1,2-diacyl-sn-glycerol 3-phosphate) by esterifying an acyl-group to the sn-2 position of the glycerol backbone. PA is then transferred to the inner mitochondrial membrane to continue cardiolipin synthesis. Fourth, magnesium-dependent phosphatidate cytidylyltransferase catalyzes the conversion of PA into CDP-diacylglycerol. Fifth, CDP-diacylglycerol--glycerol-3-phosphate 3-phosphatidyltransferase synthesizes phosphatidylglycerophosphate (PGP). Sixth, phosphatidylglycerophosphatase and protein-tyrosine phosphatase dephosphorylates PGP to form phosphatidylglycerol (PG). Last, cardiolipin synthase catalyzes the synthesis of cardiolipin by transferring a phosphatidyl group from a second CDP-diacylglycerol to PG.